One subsystem of Dechloromonas_aromatica_RCB_SEED_model (elenagasl/regolith-fertilization-models), a genome-scale metabolic model of Dechloromonas aromatica RCB: 3 reactions and 8 genes.
The model file names no subsystems; reactions are grouped by the subsystem or pathway that their identifiers have in BiGG, VMH, KEGG or MetaCyc, so a group may be only a fragment of its pathway.

1. Acetoin racemase, EC 5.1.2.4
   ACTN ⇌ (S)-Acetoin  (cytosol_0)
   Genes: fig|159087.6.peg.3463

2. rxn02527, EC 1.1.1.-
   NADH + H+ + Butanal ⇌ NAD + n-Butanol  (cytosol_0)
   Genes: fig|159087.6.peg.2161 and unknown gene

3. Acetoacetate:CoA ligase (AMP-forming), EC 6.2.1.16
   ATP + CoA + Acetoacetate → PPi + AMP + H+ + Acetoacetyl-CoA  (cytosol_0)
   Genes: fig|159087.6.peg.179 or (unknown gene and (fig|159087.6.peg.257 or fig|159087.6.peg.2352 or fig|159087.6.peg.2427 or fig|159087.6.peg.2348 or fig|159087.6.peg.1535))

Subsystem: Butanoate metabolism